Pathway: Propanoate metabolism - Thermotoga maritima Tma100
KEGG pathway tmq00640
Organism: Thermotoga maritima Tma100 (Prokaryotes > Bacteria > Thermotogota > Thermotoga)
The steps and any description are KEGG's general ones. This genome's genes are matched to them by orthology.
Class: Metabolism > Carbohydrate metabolism

Reactions
- Propanoyl-CoA => 2-Oxobutanoate. 2 Oxidized ferredoxin + 2-Oxobutanoate + CoA <=> 2 Reduced ferredoxin + Propanoyl-CoA + CO2 + 2 H+ (R01199, EC 1.2.7.1). Catalysed by pyruvate ferredoxin oxidoreductase alpha subunit: porA (THMB_0013); pyruvate ferredoxin oxidoreductase beta subunit: THMB_0014; pyruvate ferredoxin oxidoreductase delta subunit: THMB_0012; pyruvate ferredoxin oxidoreductase gamma subunit: THMB_0011.
- Propanoyl phosphate <=> Propanoyl-CoA. Propanoyl-CoA + Orthophosphate <=> Propanoyl phosphate + CoA (R00921, EC 2.3.1.8). Catalysed by phosphate acetyltransferase: THMB_1153; putative phosphotransacetylase: THMB_0383.
- Enzyme N6-(dihydrolipoyl)lysine => Enzyme N6-(lipoyl)lysine. Enzyme N6-(dihydrolipoyl)lysine + NAD+ <=> Enzyme N6-(lipoyl)lysine + NADH + H+ (R07618, EC 1.8.1.4). Catalysed by dihydrolipoyl dehydrogenase: THMB_0388.
- Propanoate <=> Propanoyl phosphate. ATP + Propanoate <=> ADP + Propanoyl phosphate (R01353, EC 2.7.2.1). Catalysed by acetate kinase: THMB_0281.
- 2-Hydroxybutanoic acid <=> 2-Oxobutanoate. 2-Hydroxybutanoic acid + NAD+ <=> 2-Oxobutanoate + NADH + H+ (R01000, EC 1.1.1.27). Catalysed by L-lactate dehydrogenase: THMB_1917.
- Glycerone phosphate => Methylglyoxal. Glycerone phosphate <=> Methylglyoxal + Orthophosphate (R01016, EC 4.2.3.3). Catalysed by methylglyoxal synthase: THMB_1210.
- Hydroxyacetone => Propane-1,2-diol. Propane-1,2-diol + NAD+ <=> Hydroxyacetone + NADH + H+ (R10717, EC 1.1.1.6). Catalysed by glycerol dehydrogenase: gldA (THMB_0429).
- (S)-Lactaldehyde <=> Methylglyoxal. (S)-Lactaldehyde + NAD+ <=> Methylglyoxal + NADH + H+ (R10715, EC 1.1.1.6). Catalysed by glycerol dehydrogenase: gldA.
